lotaustralin degradation in an organism or community that the file does not name
Subsystem of filtered-Reactions.tbl (DriesClose/Validation-PaRMMoSaHN), a genome-scale metabolic model of an organism or community that the file does not name. It holds 15 reactions and 4 genes.

- H2O + CELB => 2 beta-D-Glucose in the cytosol. cellobiose glucohydrolase (EC 3.2.1.21), encoded by BCPNCO_02160 or BCPNCO_05725 or BCPNCO_15145 or BCPNCO_19160.
- H2O + CELB => 2 D-Glucose in the cytosol. cellobiose glucohydrolase (EC 3.2.1.21), encoded by BCPNCO_02160 or BCPNCO_05725 or BCPNCO_15145 or BCPNCO_19160.
- H2O + alpha-Methyl-D-glucoside <=> D-Glucose + Methanol in the cytosol. beta-glucosidase (methyl-alpha-D-glucoside) (EC 3.2.1.21), encoded by BCPNCO_02160 or BCPNCO_05725 or BCPNCO_15145 or BCPNCO_19160.
- H2O + beta-Methylglucoside <=> D-Glucose + Methanol in the cytosol. beta-glucosidase (EC 3.2.1.21), encoded by BCPNCO_02160 or BCPNCO_05725 or BCPNCO_15145 or BCPNCO_19160.
- H2O + beta-D-Glucosyl-2-coumarinate => D-Glucose + 2-Coumarinate in the cytosol. beta-D-Glucosyl-2-coumarinate glucohydrolase (EC 3.2.1.21), encoded by BCPNCO_02160 or BCPNCO_05725 or BCPNCO_15145 or BCPNCO_19160.
- H2O + D-Glucoside => D-Glucose + ROH in the cytosol. D-Glucoside glucohydrolase (EC 3.2.1.21), encoded by BCPNCO_02160 or BCPNCO_05725 or BCPNCO_15145 or BCPNCO_19160.
- H2O + Cyanoglycoside => D-Glucose + Cyanohydrin in the cytosol. Cyanoglycoside glucohydrolase (EC 3.2.1.21), encoded by BCPNCO_02160 or BCPNCO_05725 or BCPNCO_15145 or BCPNCO_19160.
- H2O + beta-Cellobiose => 2 beta-D-Glucose in the cytosol. cellobiose glucohydrolase (EC 3.2.1.21), encoded by BCPNCO_02160 or BCPNCO_05725 or BCPNCO_15145 or BCPNCO_19160.
- H2O + alpha-Cellobiose => 2 ALPHA-D-GLUCOSE in the cytosol. cellobiose glucohydrolase (EC 3.2.1.21), encoded by BCPNCO_02160 or BCPNCO_05725 or BCPNCO_15145 or BCPNCO_19160.
- H2O + Cyanoglycoside => beta-D-Glucose + Cyanohydrin in the cytosol. Cyanoglycoside glucohydrolase (EC 3.2.1.21), encoded by BCPNCO_02160 or BCPNCO_05725 or BCPNCO_15145 or BCPNCO_19160.
- H2O + Cyanoglycoside => Cyanohydrin + ALPHA-D-GLUCOSE in the cytosol. Cyanoglycoside glucohydrolase (EC 3.2.1.21), encoded by BCPNCO_02160 or BCPNCO_05725 or BCPNCO_15145 or BCPNCO_19160.
- H2O + beta-D-Glucosyl-2-coumarinate => beta-D-Glucose + 2-Coumarinate in the cytosol. beta-D-Glucosyl-2-coumarinate glucohydrolase (EC 3.2.1.21), encoded by BCPNCO_02160 or BCPNCO_05725 or BCPNCO_15145 or BCPNCO_19160.
- H2O + beta-D-Glucosyl-2-coumarinate => 2-Coumarinate + ALPHA-D-GLUCOSE in the cytosol. beta-D-Glucosyl-2-coumarinate glucohydrolase (EC 3.2.1.21), encoded by BCPNCO_02160 or BCPNCO_05725 or BCPNCO_15145 or BCPNCO_19160.
- H2O + Cellulose => beta-D-Glucose in the cytosol. 1,4-beta-D-Glucan glucohydrolase (EC 3.2.1.21), encoded by BCPNCO_02160 or BCPNCO_05725 or BCPNCO_15145 or BCPNCO_19160.
- 499 H2O + Cellulose-e0 => 500 D-Glucose in the extracellular space. Extracellular cellulose degradation (EC 3.2.1.21), encoded by BCPNCO_02160 or BCPNCO_05725 or BCPNCO_15145 or BCPNCO_19160.

Genes: BCPNCO_02160, BCPNCO_05725, BCPNCO_15145, BCPNCO_19160